AGORA2 Staphylococcus aureus subsp aureus IS 122: Transport, extracellular (part 1 of 2)
Organism: Staphylococcus aureus subsp aureus IS 122
181 reactions and 138 genes.

reaction | equation | compartment | EC | gene rule | PMID
2OBUTt2r: 2-Oxobutanoate transport via proton symport, reversible | 2-Oxobutanoate [extracellular space] + H+ [extracellular space] <=> 2-Oxobutanoate [cytosol] + H+ [cytosol] | several | - | - | -
ACALDt: Acetaldehyde Reversible Transport | Acetaldehyde [extracellular space] <=> Acetaldehyde [cytosol] | several | - | - | -
ACGApts: N-Acetyl-D-glucosamine transport via PEP:Pyr PTS | N-acetyl-D-glucosamine [extracellular space] + Phosphoenolpyruvate [cytosol] => N-acetyl-D-glucosamine 6-phosphate(2-) [cytosol] + Pyruvate [cytosol] | several | 2.7.1.69 | IS122_RS12925 and unknown gene and (IS122_RS13580 or IS122_RS11410) and (IS122_RS11410 or IS122_RS13580) | -
ACNAMabc: N-acetylneuraminic acid uptake via ABC transporter | N-acetylneuraminate [extracellular space] + ATP [cytosol] + H2O [cytosol] => N-acetylneuraminate [cytosol] + ADP [cytosol] + H+ [cytosol] + phosphate [cytosol] | several | - | - | -
ACTNdiff: R acetoin diffusion | (R)-Acetoin [extracellular space] <=> (R)-Acetoin [cytosol] | several | - | - | -
ACtr: acetate transporter | Acetate [extracellular space] <=> Acetate [cytosol] | several | - | - | -
ADNCNT3tc: Adenosine Transport Cnt3 | Adenosine [extracellular space] + H+ [extracellular space] <=> Adenosine [cytosol] + H+ [cytosol] | several | - | IS122_RS12760 | -
AKGt2r: 2-oxoglutarate reversible transport via symport | 2-Oxoglutarate [extracellular space] + H+ [extracellular space] <=> 2-Oxoglutarate [cytosol] + H+ [cytosol] | several | - | IS122_RS10055 | -
ALAASPabc: L-alanyl-L-aspartate transport via ABC system | L-alanyl-L-aspartate [extracellular space] + ATP [cytosol] + H2O [cytosol] => ADP [cytosol] + L-alanyl-L-aspartate [cytosol] + H+ [cytosol] + phosphate [cytosol] | several | - | IS122_RS16445 or (IS122_RS16470 or IS122_RS16435) or (IS122_RS16460 or IS122_RS16440) or IS122_RS12555 or (IS122_RS16455 or IS122_RS11270 or IS122_RS16450) | -
ALAGLNabc: L-alanyl-L-glutamine transport via ABC system | L-alanyl-L-glutamine [extracellular space] + ATP [cytosol] + H2O [cytosol] => ADP [cytosol] + L-alanyl-L-glutamine [cytosol] + H+ [cytosol] + phosphate [cytosol] | several | - | IS122_RS16445 or (IS122_RS16470 or IS122_RS16435) or (IS122_RS16460 or IS122_RS16440) or IS122_RS12555 or (IS122_RS16455 or IS122_RS16450 or IS122_RS11270) | -
ALAGLUabc: L-alanyl-L-glutamate transport via ABC system | L-alanyl-L-glutamate [extracellular space] + ATP [cytosol] + H2O [cytosol] => ADP [cytosol] + L-alanyl-L-glutamate [cytosol] + H+ [cytosol] + phosphate [cytosol] | several | - | IS122_RS16445 or (IS122_RS16435 or IS122_RS16470) or (IS122_RS16440 or IS122_RS16460) or IS122_RS12555 or (IS122_RS16450 or IS122_RS11270 or IS122_RS16455) | -
ALAGLYabc: L-alanylglycine transport via ABC system | L-alanylglycine [extracellular space] + ATP [cytosol] + H2O [cytosol] => ADP [cytosol] + L-alanylglycine [cytosol] + H+ [cytosol] + phosphate [cytosol] | several | - | IS122_RS16445 or (IS122_RS16470 or IS122_RS16435) or (IS122_RS16460 or IS122_RS16440) or IS122_RS12555 or (IS122_RS16450 or IS122_RS11270 or IS122_RS16455) | -
ALAHISabc: L-alanyl-L-histidine transport via ABC system | L-alanyl-L-histidine [extracellular space] + ATP [cytosol] + H2O [cytosol] => ADP [cytosol] + L-alanyl-L-histidine [cytosol] + H+ [cytosol] + phosphate [cytosol] | several | - | IS122_RS16445 or (IS122_RS16435 or IS122_RS16470) or (IS122_RS16440 or IS122_RS16460) or IS122_RS12555 or (IS122_RS11270 or IS122_RS16450 or IS122_RS16455) | -
ALALEUabc: L-alanyl-L-leucine transport via ABC system | L-alanyl-L-leucine [extracellular space] + ATP [cytosol] + H2O [cytosol] => ADP [cytosol] + L-alanyl-L-leucine [cytosol] + H+ [cytosol] + phosphate [cytosol] | several | - | IS122_RS16445 or (IS122_RS16470 or IS122_RS16435) or (IS122_RS16440 or IS122_RS16460) or IS122_RS12555 or (IS122_RS16455 or IS122_RS11270 or IS122_RS16450) | -
ALAPAT4te: Transport of Alanine via Pat4 | L-alanine [extracellular space] <=> L-alanine [cytosol] | several | - | 904783.3.2191.peg or 904783.3.2381.peg | -
ALATHRabc: L-alanyl-L-threonine transport via ABC system | L-alanyl-L-threonine [extracellular space] + ATP [cytosol] + H2O [cytosol] => ADP [cytosol] + L-alanyl-L-threonine [cytosol] + H+ [cytosol] + phosphate [cytosol] | several | - | IS122_RS16445 or (IS122_RS16470 or IS122_RS16435) or (IS122_RS16460 or IS122_RS16440) or IS122_RS12555 or (IS122_RS16450 or IS122_RS11270 or IS122_RS16455) | -
ALAt2: L-alanine transport in via proton symport | L-alanine [extracellular space] + H+ [extracellular space] => L-alanine [cytosol] + H+ [cytosol] | several | - | IS122_RS14290 | -
ALAt4: Alanine-Sodium Symporter | L-alanine [extracellular space] + Sodium [extracellular space] => L-alanine [cytosol] + Sodium [cytosol] | several | - | IS122_RS16555 | -
ARBTpts: arbutin transport via PEP:Pyr PTS | Arbutin [extracellular space] + Phosphoenolpyruvate [cytosol] => Arbutin 6-phosphate [cytosol] + Pyruvate [cytosol] | several | - | unknown genes and IS122_RS12925 and unknown genes | -
ARBabc: L-arabinose transport via ABC system | L-arabinose [extracellular space] + ATP [cytosol] + H2O [cytosol] => ADP [cytosol] + L-arabinose [cytosol] + H+ [cytosol] + phosphate [cytosol] | several | 3.6.3.17 | IS122_RS13240 | -
ARGabc: L-arginine transport via ABC system | L-arginine [extracellular space] + ATP [cytosol] + H2O [cytosol] => ADP [cytosol] + L-arginine [cytosol] + H+ [cytosol] + phosphate [cytosol] | several | 3.6.3.21 | 904783.3.227_30.peg | -
r1667: Y+Lat2 Utilized Transport | L-arginine [extracellular space] + Ornithine [cytosol] <=> L-arginine [cytosol] + Ornithine [extracellular space] | several | - | 904783.3.1147.peg or 904783.3.2212.peg | -
ARSENBabc: arsenobetaine transport in via ABC system | Arsenobetaine [extracellular space] + ATP [cytosol] + H2O [cytosol] => ADP [cytosol] + Arsenobetaine [cytosol] + H+ [cytosol] + phosphate [cytosol] | several | - | unknown genes and IS122_RS05070 | -
ARSENBt2: arsenobetaine transport in via proton symport | Arsenobetaine [extracellular space] + H+ [extracellular space] <=> Arsenobetaine [cytosol] + H+ [cytosol] | several | - | IS122_RS14705 or IS122_RS10960 | -
ASO3t: arsenite transport via diffusion | arsenite [extracellular space] <=> arsenite [cytosol] | several | - | IS122_RS08690 | -
ASO4t: Arsenate transport via permease | arsenate [extracellular space] <=> arsenate [cytosol] | several | - | IS122_RS08690 | -
ASPt2r: L-aspartate reversible transport via proton symport | L-aspartate [extracellular space] + H+ [extracellular space] <=> L-aspartate [cytosol] + H+ [cytosol] | several | - | IS122_RS17345 | -
BTNabc: Biotin transport via ABC system | ATP [cytosol] + Biotin [extracellular space] + H2O [cytosol] => ADP [cytosol] + Biotin [cytosol] + H+ [cytosol] + phosphate [cytosol] | several | - | - | -
BZAMt2r: Benzamide transport via proton symport | Benzamide [extracellular space] + H+ [extracellular space] <=> Benzamide [cytosol] + H+ [cytosol] | several | - | - | -
BZte: beta-glucuronidase reaction product export Benzoate | benzoate [cytosol] => benzoate [extracellular space] | several | - | - | -
CAt4i: Calcium transport via proton antiport, irreversible | calcium(2+) [extracellular space] + H+ [cytosol] => calcium(2+) [cytosol] + H+ [extracellular space] | several | - | - | -
CD2abc1: cadmium transport out via ABC system | ATP [cytosol] + Cadmium [cytosol] + H2O [cytosol] => ADP [cytosol] + Cadmium [extracellular space] + H+ [cytosol] + phosphate [cytosol] | several | 3.6.3.3, 3.6.3.46 | IS122_RS04710 | -
CGLYabc: L-cysteinylglycine transport via ABC system | ATP [cytosol] + L-cysteinylglycine [extracellular space] + H2O [cytosol] => ADP [cytosol] + L-cysteinylglycine [cytosol] + H+ [cytosol] + phosphate [cytosol] | several | - | IS122_RS16445 or (IS122_RS16470 or IS122_RS16435) or (IS122_RS16440 or IS122_RS16460) or IS122_RS12555 or (IS122_RS16455 or IS122_RS16450 or IS122_RS11270) | -
CHLabc: choline transport via ABC system | ATP [cytosol] + Choline [extracellular space] + H2O [cytosol] => ADP [cytosol] + Choline [cytosol] + H+ [cytosol] + phosphate [cytosol] | several | - | (IS122_RS15330 and IS122_RS15320 and IS122_RS15325 and IS122_RS15335) or IS122_RS05075 | -
CHLt2r: choline transport via proton symport, reversible | Choline [extracellular space] + H+ [extracellular space] <=> Choline [cytosol] + H+ [cytosol] | several | - | IS122_RS08965 | -
CHOLabc: Choline ABC transport | ATP [cytosol] + Choline sulfate [extracellular space] + H2O [cytosol] => ADP [cytosol] + Choline sulfate [cytosol] + H+ [cytosol] + phosphate [cytosol] | several | - | IS122_RS15335 and IS122_RS15325 and IS122_RS15320 and IS122_RS15330 | -
CO2t: CO2 Transporter via Diffusion | CO2 [extracellular space] <=> CO2 [cytosol] | several | - | - | -
COBALTt5: cobalt transport in/out via permease (no H+) | Co2+ [cytosol] <=> Co2+ [extracellular space] | several | - | IS122_RS17535 or IS122_RS17375 | -
CRNabc: L-carnitine transport via ABC system | ATP [cytosol] + L-Carnitine [extracellular space] + H2O [cytosol] => ADP [cytosol] + L-Carnitine [cytosol] + H+ [cytosol] + phosphate [cytosol] | several | - | IS122_RS15335 and IS122_RS15330 and IS122_RS15325 and IS122_RS15320 | -
CTBTabc: Crotono-betaine ABC transport | ATP [cytosol] + crotonobetaine [extracellular space] + H2O [cytosol] => ADP [cytosol] + crotonobetaine [cytosol] + H+ [cytosol] + phosphate [cytosol] | several | - | unknown gene and IS122_RS05070 and unknown gene | -
CYSabc: L-cysteine transport via ABC system | ATP [cytosol] + L-cysteine [extracellular space] + H2O [cytosol] => ADP [cytosol] + L-cysteine [cytosol] + H+ [cytosol] + phosphate [cytosol] | several | 3.6.3.21 | IS122_RS17195 | -
CYTDt2: cytidine transport in via proton symport | Cytidine [extracellular space] + H+ [extracellular space] => Cytidine [cytosol] + H+ [cytosol] | several | - | IS122_RS12760 | -
CYTDt4: Cytidine Transport in via Sodium Symport | Cytidine [extracellular space] + Sodium [extracellular space] => Cytidine [cytosol] + Sodium [cytosol] | several | - | IS122_RS11645 | -
DACTt3: diacetyl transport out via proton antiport | Diacetyl [cytosol] + H+ [extracellular space] => Diacetyl [extracellular space] + H+ [cytosol] | several | - | - | -
DADNt2r: deoxyadenosine transport in via proton symport reversible | 2-deoxyadenosine [extracellular space] + H+ [extracellular space] <=> 2-deoxyadenosine [cytosol] + H+ [cytosol] | several | - | IS122_RS12760 and unknown gene | -
DALAt2r: D-Alanine Transport via Proton Symport | D-alanine [extracellular space] + H+ [extracellular space] <=> D-alanine [cytosol] + H+ [cytosol] | several | - | (IS122_RS16225 or IS122_RS15285) or IS122_RS14290 or ((IS122_RS16225 or IS122_RS15285) and unknown gene) | -
DCYTt2r: deoxycytidine transport in via proton symport reversible | Deoxycytidine [extracellular space] + H+ [extracellular space] <=> Deoxycytidine [cytosol] + H+ [cytosol] | several | - | IS122_RS12760 | -
DFDCYTDabc: Gemcitabine (2,2-difluorodeoxycytidine) Purine nucleoside ABC transporter | ATP [cytosol] + Gemcitabine [extracellular space] + H2O [cytosol] => ADP [cytosol] + Gemcitabine [cytosol] + H+ [cytosol] + phosphate [cytosol] | several | - | - | -
DFDURIte: 2,2-Difluorodeoxyuridine export | 2,2-Difluorodeoxyuridine [cytosol] => 2,2-Difluorodeoxyuridine [extracellular space] | several | - | - | -
DGSNt2: deoxyguanosine transport in via proton symport | Deoxyguanosine [extracellular space] + H+ [extracellular space] => Deoxyguanosine [cytosol] + H+ [cytosol] | several | - | IS122_RS12760 | -
DINSt2: deoxyinosine transport in via proton symport | Deoxyinosine [extracellular space] + H+ [extracellular space] => Deoxyinosine [cytosol] + H+ [cytosol] | several | - | IS122_RS12760 | -
DRIBabc: Deoxyribose transport via ABC system | ATP [cytosol] + 2-deoxy-D-ribose [extracellular space] + H2O [cytosol] => ADP [cytosol] + 2-deoxy-D-ribose [cytosol] + H+ [cytosol] + phosphate [cytosol] | several | - | unknown genes and IS122_RS11430 and unknown gene | -
DSERt2r: d_Serine transport via proton symport | H+ [extracellular space] + D-serine [extracellular space] <=> H+ [cytosol] + D-serine [cytosol] | several | - | IS122_RS16225 or IS122_RS15285 | -
DURIt2: deoxyuridine transport in via proton symport | Deoxyuridine [extracellular space] + H+ [extracellular space] => Deoxyuridine [cytosol] + H+ [cytosol] | several | - | IS122_RS12760 | -
D_LACt2: D-Lactate Transport via Proton Symport | H+ [extracellular space] + D-lactate [extracellular space] <=> H+ [cytosol] + D-lactate [cytosol] | several | - | - | -
ETOHt2r: ethanol reversible transport via proton symport | Ethanol [extracellular space] + H+ [extracellular space] <=> Ethanol [cytosol] + H+ [cytosol] | several | - | - | -
F1PPt: Fucose 1-phosphate transport via phosphate antiport | L-Fucose 1-phosphate [extracellular space] + 2 phosphate [cytosol] <=> L-Fucose 1-phosphate [cytosol] + 2 phosphate [extracellular space] | several | - | IS122_RS13200 | -
FE2abc: iron (II) transport via ABC system | ATP [cytosol] + Fe2+ [extracellular space] + H2O [cytosol] => ADP [cytosol] + Fe2+ [cytosol] + H+ [cytosol] + phosphate [cytosol] | several | - | IS122_RS09120 or IS122_RS04670 | -
FE3abc: iron (III) transport via ABC system | ATP [cytosol] + Fe3+ [extracellular space] + H2O [cytosol] => ADP [cytosol] + Fe3+ [cytosol] + H+ [cytosol] + phosphate [cytosol] | several | 3.6.3.30 | - | -
FE3t4: iron III transport | Fe3+ [extracellular space] => Fe3+ [cytosol] | several | - | IS122_RS11800 and IS122_RS11795 | -
FECRMabc: Ferrichrome transport via ABC module | ATP [cytosol] + Ferrichrome [extracellular space] + H2O [cytosol] => ADP [cytosol] + Ferrichrome [cytosol] + H+ [cytosol] + phosphate [cytosol] | several | - | ((IS122_RS05575 or IS122_RS05580) and IS122_RS05570 and IS122_RS05565) or unknown genes and IS122_RS06670 and unknown gene) or (IS122_RS15810 and IS122_RS15815) or (IS122_RS12365 or IS122_RS15820) | -
FEDCabc: iron (III) dicitrate transport via ABC system | ATP [cytosol] + 2 Citrate [extracellular space] + Fe3+ [extracellular space] + H2O [cytosol] => ADP [cytosol] + 2 Citrate [cytosol] + Fe3+ [cytosol] + H+ [cytosol] + phosphate [cytosol] | several | - | IS122_RS09310 | -
FORt2r: formate transport in via proton symport | Formate [extracellular space] + H+ [extracellular space] <=> Formate [cytosol] + H+ [cytosol] | several | - | IS122_RS11605 or IS122_RS17250 | -
FRUpts: D-fructose transport via PEP:Pyr PTS | D-Fructose [extracellular space] + Phosphoenolpyruvate [cytosol] => D-Fructose 1-phosphate [cytosol] + Pyruvate [cytosol] | several | - | IS122_RS04965 and unknown gene and IS122_RS12925 and IS122_RS04965 and IS122_RS04965 | -
G6Pt6_2: Glucose-6-phosphate transport via phosphate antiport | D-Glucose 6-phosphate [extracellular space] + 2 phosphate [cytosol] => D-Glucose 6-phosphate [cytosol] + 2 phosphate [extracellular space] | several | - | IS122_RS13200 | -
GALTpts: Galactitol transport via PEP:Pyr PTS | galactitol [extracellular space] + Phosphoenolpyruvate [cytosol] => Galactitol 1-phosphate [cytosol] + Pyruvate [cytosol] | several | - | IS122_RS11310 and IS122_RS11320 and IS122_RS11315 and IS122_RS12925 and unknown gene | -
GALabc: D-galactose transport via ABC system | ATP [cytosol] + D-Galactose [extracellular space] + H2O [cytosol] => ADP [cytosol] + D-Galactose [cytosol] + H+ [cytosol] + phosphate [cytosol] | several | 3.6.3.17 | - | -
GAMpts: D-glucosamine transport via PEP:Pyr PTS | D-Glucosamine [extracellular space] + Phosphoenolpyruvate [cytosol] => D-Glucosamine 6-phosphate [cytosol] + Pyruvate [cytosol] | several | - | unknown gene and IS122_RS12925 | -
GBBTNabc: gbbtn[c] ABC transport | ATP [cytosol] + gamma-butyrobetaine [extracellular space] + H2O [cytosol] => ADP [cytosol] + gamma-butyrobetaine [cytosol] + H+ [cytosol] + phosphate [cytosol] | several | - | unknown gene and IS122_RS05070 and unknown gene | -
GLCNt2r: D-gluconate transport via proton symport, reversible | D-gluconate [extracellular space] + H+ [extracellular space] <=> D-gluconate [cytosol] + H+ [cytosol] | several | - | IS122_RS13635 | -
GLCabc: D-glucose transport via ABC system | ATP [cytosol] + D-glucose [extracellular space] + H2O [cytosol] => ADP [cytosol] + D-glucose [cytosol] + H+ [cytosol] + phosphate [cytosol] | several | 3.6.3.17 | IS122_RS13240 | -
GLCpts: D-glucose transport via PEP:Pyr PTS | D-glucose [extracellular space] + Phosphoenolpyruvate [cytosol] => D-Glucose 6-phosphate [cytosol] + Pyruvate [cytosol] | several | - | ((IS122_RS14675 or IS122_RS04615) and (IS122_RS14675 or IS122_RS04615) and (IS122_RS08840 or IS122_RS14675 or IS122_RS04615)) or (unknown gene and IS122_RS12925 and (IS122_RS14675 or IS122_RS04615) and (IS122_RS08840 or IS122_RS14675 or IS122_RS04615) and (IS122_RS14675 or IS122_RS04615)) or (IS122_RS11295 and IS122_RS11295) | -
GLNabc: L-glutamine transport via ABC system | ATP [cytosol] + L-glutamine [extracellular space] + H2O [cytosol] => ADP [cytosol] + L-glutamine [cytosol] + H+ [cytosol] + phosphate [cytosol] | several | 3.6.3.21 | 904783.3.228_24.peg | -
GLUabc: L-glutamate transport via ABC system | ATP [cytosol] + L-glutamate [extracellular space] + H2O [cytosol] => ADP [cytosol] + L-glutamate [cytosol] + H+ [cytosol] + phosphate [cytosol] | several | 3.6.3.21 | IS122_RS05600 | -
GLUt2r: L-glutamate transport via proton symport, reversible | L-glutamate [extracellular space] + H+ [extracellular space] <=> L-glutamate [cytosol] + H+ [cytosol] | several | - | IS122_RS17345 | -
GLYASNabc: Glycyl-L-asparagine transport via ABC system | ATP [cytosol] + Glycyl-L-asparagine [extracellular space] + H2O [cytosol] => ADP [cytosol] + Glycyl-L-asparagine [cytosol] + H+ [cytosol] + phosphate [cytosol] | several | - | IS122_RS16445 or (IS122_RS16435 or IS122_RS16470) or (IS122_RS16440 or IS122_RS16460) or IS122_RS12555 or (IS122_RS11270 or IS122_RS16450 or IS122_RS16455) | -
GLYASPabc: Glycyl-L-aspartate transport via ABC system | ATP [cytosol] + Glycyl-L-aspartate [extracellular space] + H2O [cytosol] => ADP [cytosol] + Glycyl-L-aspartate [cytosol] + H+ [cytosol] + phosphate [cytosol] | several | - | IS122_RS16445 or (IS122_RS16470 or IS122_RS16435) or (IS122_RS16460 or IS122_RS16440) or IS122_RS12555 or (IS122_RS16450 or IS122_RS11270 or IS122_RS16455) | -
GLYBabc: Glycine betaine transport via ABC system | ATP [cytosol] + glycine betaine [extracellular space] + H2O [cytosol] => ADP [cytosol] + glycine betaine [cytosol] + H+ [cytosol] + phosphate [cytosol] | several | - | (unknown gene and IS122_RS05070 and unknown gene) or IS122_RS05070 | -
GLYBt2r: Glycine betaine transport via proton symport, reversible | glycine betaine [extracellular space] + H+ [extracellular space] <=> glycine betaine [cytosol] + H+ [cytosol] | several | - | IS122_RS14705 or IS122_RS10960 | -
GLYC3Pti: glycerol-3-phosphate transport in via proton symport irreversible | Glycerol 3-phosphate [extracellular space] + H+ [extracellular space] => Glycerol 3-phosphate [cytosol] + H+ [cytosol] | several | - | IS122_RS11760 | -
GLYCYSabc: Gly-Cys ABC transporter | ATP [cytosol] + Gly-Cys [extracellular space] + H2O [cytosol] => ADP [cytosol] + Gly-Cys [cytosol] + H+ [cytosol] + phosphate [cytosol] | several | - | IS122_RS16445 or (IS122_RS16435 or IS122_RS16470) or (IS122_RS16460 or IS122_RS16440) or IS122_RS12555 or (IS122_RS16455 or IS122_RS11270 or IS122_RS16450) | -
GLYCt: Glycerol Transport via Channel | Glycerol [cytosol] <=> Glycerol [extracellular space] | several | - | IS122_RS11205 | -
GLYGLNabc: Glycyl-L-glutamine transport via ABC system | ATP [cytosol] + Glycyl-L-glutamine [extracellular space] + H2O [cytosol] => ADP [cytosol] + Glycyl-L-glutamine [cytosol] + H+ [cytosol] + phosphate [cytosol] | several | - | IS122_RS16445 or (IS122_RS16435 or IS122_RS16470) or (IS122_RS16460 or IS122_RS16440) or IS122_RS12555 or (IS122_RS11270 or IS122_RS16450 or IS122_RS16455) | -
GLYGLUabc: Glycyl-L-glutamate transport via ABC system | ATP [cytosol] + Glycyl-L-glutamate [extracellular space] + H2O [cytosol] => ADP [cytosol] + Glycyl-L-glutamate [cytosol] + H+ [cytosol] + phosphate [cytosol] | several | - | IS122_RS16445 or (IS122_RS16435 or IS122_RS16470) or (IS122_RS16460 or IS122_RS16440) or IS122_RS12555 or (IS122_RS16455 or IS122_RS11270 or IS122_RS16450) | -
GLYLEUPEPT1tc: Transport of Glycylleucine by the Apical Pept1 Amino Acid Transporters | Glycylleucine [extracellular space] + H+ [extracellular space] => Glycylleucine [cytosol] + H+ [cytosol] | several | - | IS122_RS16445 or (IS122_RS16435 or IS122_RS16470) or (IS122_RS16440 or IS122_RS16460) or IS122_RS12555 or (IS122_RS16450 or IS122_RS11270 or IS122_RS16455) | -
GLYMETabc: Glycyl-L-methionine transport via ABC system | ATP [cytosol] + Glycyl-L-methionine [extracellular space] + H2O [cytosol] => ADP [cytosol] + Glycyl-L-methionine [cytosol] + H+ [cytosol] + phosphate [cytosol] | several | - | IS122_RS16445 or (IS122_RS16470 or IS122_RS16435) or (IS122_RS16440 or IS122_RS16460) or IS122_RS12555 or (IS122_RS16450 or IS122_RS11270 or IS122_RS16455) | -